Pathway: Degradation of aromatic compounds - Azospirillum sp. TSA2s
KEGG pathway azp01220
Organism: Azospirillum sp. TSA2s (Prokaryotes > Bacteria > Alphaproteobacteria > Azospirillum)
Derived from the reference map by orthology, which does not show that the pathway is active here.
Only part of this genome's gene assignments is listed here.
Class: Pathway map

Reactions:
* 2-Hydroxy-2,4-pentadienoate => 4-Hydroxy-2-oxopentanoate. 2-Hydroxy-2,4-pentadienoate + H2O <=> 4-Hydroxy-2-oxopentanoate (R02601, EC 4.2.1.80). Catalysed by 2-keto-4-pentenoate hydratase: E6C67_08895.
* Acetaldehyde => Acetyl-CoA. Acetaldehyde + CoA + NAD+ <=> Acetyl-CoA + NADH + H+ (R00228, EC 1.2.1.10). Catalysed by acetaldehyde dehydrogenase / alcohol dehydrogenase: adhE (E6C67_07640).
* 2-Oxo-2,3-dihydrofuran-5-acetate => 3-Oxoadipate. 2-Oxo-2,3-dihydrofuran-5-acetate + H2O <=> 3-Oxoadipate (R02991, EC 3.1.1.24). Catalysed by 3-oxoadipate enol-lactonase: pcaD (E6C67_00035).
* 3,4-Dihydroxybenzoate => 3-Carboxy-cis,cis-muconate. 3,4-Dihydroxybenzoate + Oxygen <=> 3-Carboxy-cis,cis-muconate (R01631, EC 1.13.11.3). Catalysed by protocatechuate 3,4-dioxygenase, alpha subunit: pcaG (E6C67_00055); protocatechuate 3,4-dioxygenase, beta subunit: pcaH (E6C67_00050).
* 4-Hydroxybenzoate => 3,4-Dihydroxybenzoate. 4-Hydroxybenzoate + Oxygen + NADPH + H+ <=> 3,4-Dihydroxybenzoate + NADP+ + H2O (R01298, EC 1.14.13.2). Catalysed by p-hydroxybenzoate 3-monooxygenase: pobA (E6C67_02070).
* 2-Chloromaleylacetate => 2-Maleylacetate. 2-Chloromaleylacetate + NADH <=> 2-Maleylacetate + NAD+ + Cl- (R05355, EC 1.3.1.32). Catalysed by maleylacetate reductase: E6C67_04925.
* 1-Hydroxymethylnaphthalene => 1-Naphthaldehyde. 1-Hydroxymethylnaphthalene + NAD+ <=> 1-Naphthaldehyde + NADH + H+ (R06917, EC 1.1.1.1). Catalysed by S-(hydroxymethyl)glutathione dehydrogenase / alcohol dehydrogenase: E6C67_16810; acetaldehyde dehydrogenase / alcohol dehydrogenase: adhE.
* (2-Naphthyl)methanol => 2-Naphthaldehyde. (2-Naphthyl)methanol + NAD+ <=> 2-Naphthaldehyde + NADH + H+ (R06927, EC 1.1.1.1). Catalysed by S-(hydroxymethyl)glutathione dehydrogenase / alcohol dehydrogenase: E6C67_16810; acetaldehyde dehydrogenase / alcohol dehydrogenase: adhE.
* 2-Bromomaleylacetate => 2-Maleylacetate. 2-Bromomaleylacetate + NADH + H+ <=> 2-Maleylacetate + NAD+ + Bromide (R07781, EC 1.3.1.32). Catalysed by maleylacetate reductase: E6C67_04925.
